Transport, periplasmatic in Escherichia coli KTE186 (part 5 of 6)
Subsystem of AGORA2 Escherichia coli KTE186, a genome-scale metabolic model of Escherichia coli KTE186, version 2.01. It holds 1139 reactions.

reaction | equation | compartment | EC | gene rule | PMID
MNLtex: D-Mannitol diffusion extracellular to periplasm | D-Mannitol [extracellular space] <=> D-Mannitol [periplasm] | several | - | - | -
MNLptspp: mannitol transport via PEP:Pyr PTS, periplasmatic | D-Mannitol [periplasm] + Phosphoenolpyruvate [cytosol] => D-Mannitol 1-phosphate [cytosol] + Pyruvate [cytosol] | several | - | - | -
MOPStex: 3-(n-Morpholino)Propanesulfonic Acid diffusion extracellular to periplasm | 3-(n-Morpholino)Propanesulfonic Acid [extracellular space] <=> 3-(n-Morpholino)Propanesulfonic Acid [periplasm] | several | - | - | -
MOPSabcpp: MOPS transport via ABC system, periplasmatic | ATP [cytosol] + Water [cytosol] + 3-(n-Morpholino)Propanesulfonic Acid [periplasm] => ADP [cytosol] + proton [cytosol] + 3-(n-Morpholino)Propanesulfonic Acid [cytosol] + hydrogenphosphate [cytosol] | several | - | - | -
MQN7tepp: Menaquinone 7 secretion, periplasmatic | Menaquinone 7 [cytosol] => Menaquinone 7 [periplasm] | several | - | - | -
MQN7tex: Menaquinone 7 diffusion extracellular to periplasm | Menaquinone 7 [extracellular space] <=> Menaquinone 7 [periplasm] | several | - | - | -
MRPHN_3GLCtex: Morphine 3-Glucuronide diffusion extracellular to periplasm | Morphine 3-Glucuronide [extracellular space] <=> Morphine 3-Glucuronide [periplasm] | several | - | - | -
MRPHN_3GLCt2pp: Glucuronate transport in via proton symport Morphine 3-Glucuronide, periplasmatic | proton [periplasm] + Morphine 3-Glucuronide [periplasm] => proton [cytosol] + Morphine 3-Glucuronide [cytosol] | several | - | - | -
MRPHN_6GLCtex: Morphine 6-Glucuronide diffusion extracellular to periplasm | Morphine 6-Glucuronide [extracellular space] <=> Morphine 6-Glucuronide [periplasm] | several | - | - | -
MRPHN_6GLCt2pp: Glucuronate transport in via proton symport Morphine 6-Glucuronide, periplasmatic | proton [periplasm] + Morphine 6-Glucuronide [periplasm] => proton [cytosol] + Morphine 6-Glucuronide [cytosol] | several | - | - | -
MRPHNtepp: beta-glucuronidase reaction product export Morphine, periplasmatic | Morphine [cytosol] => Morphine [periplasm] | several | - | - | -
MRPHNtex: Morphine diffusion extracellular to periplasm | Morphine [extracellular space] <=> Morphine [periplasm] | several | - | - | -
MSO3tex: methanesulfonate diffusion extracellular to periplasm | methanesulfonate [extracellular space] <=> methanesulfonate [periplasm] | several | - | - | -
MSO3abcpp: methanesulfonate transport via ABC system (periplasm), periplasmatic | ATP [cytosol] + Water [cytosol] + methanesulfonate [periplasm] => ADP [cytosol] + proton [cytosol] + methanesulfonate [cytosol] + hydrogenphosphate [cytosol] | several | - | - | -
MTHFTepp: Transport of Thf, Extracellular , periplasmatic | 5-Methyltetrahydrofolate [cytosol] => 5-Methyltetrahydrofolate [periplasm] | several | - | - | -
MTZ_GLCtex: Metronidazole Beta-D-Glucuronide diffusion extracellular to periplasm | Metronidazole Beta-D-Glucuronide [extracellular space] <=> Metronidazole Beta-D-Glucuronide [periplasm] | several | - | - | -
MTZ_GLCt2pp: Glucuronate transport in via proton symport Metronidazole Beta-D-Glucuronide, periplasmatic | proton [periplasm] + Metronidazole Beta-D-Glucuronide [periplasm] => proton [cytosol] + Metronidazole Beta-D-Glucuronide [cytosol] | several | - | - | -
MTZtepp: beta-glucuronidase reaction product export Metronidazole, periplasmatic | Metronidazole [cytosol] => Metronidazole [periplasm] | several | - | - | -
MTZtex: Metronidazole diffusion extracellular to periplasm | Metronidazole [extracellular space] <=> Metronidazole [periplasm] | several | - | - | -
NA1tex: Sodium diffusion extracellular to periplasm | Sodium [extracellular space] <=> Sodium [periplasm] | several | - | - | -
NACt2rpp: Nicotinic acid transport by proton symport reversible, periplasmatic | proton [cytosol] + Nicotinate [cytosol] <=> proton [periplasm] + Nicotinate [periplasm] | several | - | - | -
NACtex: Nicotinate diffusion extracellular to periplasm | Nicotinate [extracellular space] <=> Nicotinate [periplasm] | several | - | - | -
NAt3_1pp: Sodium Proton Antiporter (H:Na Is 1:1), periplasmatic | proton [periplasm] + Sodium [cytosol] <=> proton [cytosol] + Sodium [periplasm] | several | - | - | -
NCAMt2rpp: Nicotinamide transport by proton symport reversible, periplasmatic | proton [cytosol] + Nicotinamide [cytosol] <=> proton [periplasm] + Nicotinamide [periplasm] | several | - | - | -
NCAMtex: Nicotinamide diffusion extracellular to periplasm | Nicotinamide [extracellular space] <=> Nicotinamide [periplasm] | several | - | - | -
NH4tbpp: Transport of Ammonium ion, periplasmatic | Ammonium [periplasm] <=> Ammonium [cytosol] | several | - | - | -
NH4tex: Ammonium diffusion extracellular to periplasm | Ammonium [extracellular space] <=> Ammonium [periplasm] | several | - | - | -
NMNtex: NMN diffusion extracellular to periplasm | NMN [extracellular space] <=> NMN [periplasm] | several | - | - | -
NMNPpp: NMN permease, periplasmatic | NMN [periplasm] => NMN [cytosol] | several | - | - | -
NO2tex: Nitrite diffusion extracellular to periplasm | Nitrite [extracellular space] <=> Nitrite [periplasm] | several | - | - | -
NO2t2pp: nitrite transport in via proton symport, irreversible, periplasmatic | proton [periplasm] + Nitrite [periplasm] => proton [cytosol] + Nitrite [cytosol] | several | - | - | -
NO3t7pp: nitrate transport in via nitrite antiport, periplasmatic | Nitrite [cytosol] + Nitrate [periplasm] => Nitrite [periplasm] + Nitrate [cytosol] | several | - | - | -
NO3tex: Nitrate diffusion extracellular to periplasm | Nitrate [extracellular space] <=> Nitrate [periplasm] | several | - | - | -
NO3abcpp: nitrate transport via ABC system, periplasmatic | ATP [cytosol] + Water [cytosol] + Nitrate [periplasm] => ADP [cytosol] + proton [cytosol] + Nitrate [cytosol] + hydrogenphosphate [cytosol] | several | 3.6.3.26 | - | -
NO3t2pp: nitrate transport in via proton symport, periplasmatic | proton [periplasm] + Nitrate [periplasm] => proton [cytosol] + Nitrate [cytosol] | several | - | - | -
NSLDP_M5_GLCtex: Nisoldipine (M5) Glucuronide diffusion extracellular to periplasm | Nisoldipine (M5) Glucuronide [extracellular space] <=> Nisoldipine (M5) Glucuronide [periplasm] | several | - | - | -
NSLDP_M5_GLCt2pp: Glucuronate transport in via proton symport Nisoldipine (M5) Glucuronide, periplasmatic | proton [periplasm] + Nisoldipine (M5) Glucuronide [periplasm] => proton [cytosol] + Nisoldipine (M5) Glucuronide [cytosol] | several | - | - | -
NSLDP_M5tepp: beta-glucuronidase reaction product export Nisoldipine (M5), periplasmatic | Nisoldipine (M5) [cytosol] => Nisoldipine (M5) [periplasm] | several | - | - | -
NSLDP_M5tex: Nisoldipine (M5) diffusion extracellular to periplasm | Nisoldipine (M5) [extracellular space] <=> Nisoldipine (M5) [periplasm] | several | - | - | -
NVERP_GLCtex: Norverapamil Glucuronide diffusion extracellular to periplasm | Norverapamil Glucuronide [extracellular space] <=> Norverapamil Glucuronide [periplasm] | several | - | - | -
NVERP_GLCt2pp: Glucuronate transport in via proton symport Norverapamil Glucuronide, periplasmatic | proton [periplasm] + Norverapamil Glucuronide [periplasm] => proton [cytosol] + Norverapamil Glucuronide [cytosol] | several | - | - | -
NVERPtex: Norverapamil diffusion extracellular to periplasm | Norverapamil [extracellular space] <=> Norverapamil [periplasm] | several | - | - | -
N_OH_PHTN_GLCtex: N-Hydroxylated Phenacetin Glucuronide diffusion extracellular to periplasm | N-Hydroxylated Phenacetin Glucuronide [extracellular space] <=> N-Hydroxylated Phenacetin Glucuronide [periplasm] | several | - | - | -
N_OH_PHTN_GLCt2pp: Glucuronate transport in via proton symport N-Hydroxylated Phenacetin Glucuronide, periplasmatic | N-Hydroxylated Phenacetin Glucuronide [periplasm] + proton [periplasm] => N-Hydroxylated Phenacetin Glucuronide [cytosol] + proton [cytosol] | several | - | - | -
N_OH_PHTNtepp: beta-glucuronidase reaction product export N-Hydroxylated Phenacetin, periplasmatic | N-Hydroxylated Phenacetin [cytosol] => N-Hydroxylated Phenacetin [periplasm] | several | - | - | -
N_OH_PHTNtex: N-Hydroxylated Phenacetin diffusion extracellular to periplasm | N-Hydroxylated Phenacetin [extracellular space] <=> N-Hydroxylated Phenacetin [periplasm] | several | - | - | -
O2t5ipp: O2 transport in via diffusion, periplasmatic | O2 [periplasm] => O2 [cytosol] | several | - | - | -
O2tex: O2 diffusion extracellular to periplasm | O2 [extracellular space] <=> O2 [periplasm] | several | - | - | -
OCDCAtex: octadecanoate (n-C18:0) diffusion extracellular to periplasm | octadecanoate (n-C18:0) [extracellular space] <=> octadecanoate (n-C18:0) [periplasm] | several | - | - | -
OCDCAt2pp: Octadecanoate transport via proton symport, periplasmatic | proton [periplasm] + octadecanoate (n-C18:0) [periplasm] => proton [cytosol] + octadecanoate (n-C18:0) [cytosol] | several | - | - | -
ODSM_EGLTMN_GLCtex: O-Desmethylepigalantamine Glucuronide diffusion extracellular to periplasm | O-Desmethylepigalantamine Glucuronide [extracellular space] <=> O-Desmethylepigalantamine Glucuronide [periplasm] | several | - | - | -
ODSM_EGLTMN_GLCt2pp: Glucuronate transport in via proton symport O-Desmethylepigalantamine Glucuronide, periplasmatic | proton [periplasm] + O-Desmethylepigalantamine Glucuronide [periplasm] => proton [cytosol] + O-Desmethylepigalantamine Glucuronide [cytosol] | several | - | - | -
ODSM_EGLTMNtepp: beta-glucuronidase reaction product export O-Desmethylepigalantamine, periplasmatic | O-Desmethylepigalantamine [cytosol] => O-Desmethylepigalantamine [periplasm] | several | - | - | -
ODSM_EGLTMNtex: O-Desmethylepigalantamine diffusion extracellular to periplasm | O-Desmethylepigalantamine [extracellular space] <=> O-Desmethylepigalantamine [periplasm] | several | - | - | -
ODSM_GLTMN_GLCtex: O-Desmethylgalantamine Glucuronide diffusion extracellular to periplasm | O-Desmethylgalantamine Glucuronide [extracellular space] <=> O-Desmethylgalantamine Glucuronide [periplasm] | several | - | - | -
ODSM_GLTMN_GLCt2pp: Glucuronate transport in via proton symport O-Desmethylgalantamine Glucuronide, periplasmatic | proton [periplasm] + O-Desmethylgalantamine Glucuronide [periplasm] => proton [cytosol] + O-Desmethylgalantamine Glucuronide [cytosol] | several | - | - | -
ODSM_GLTMNtepp: beta-glucuronidase reaction product export O-Desmethylgalantamine, periplasmatic | O-Desmethylgalantamine [cytosol] => O-Desmethylgalantamine [periplasm] | several | - | - | -
ODSM_GLTMNtex: O-Desmethylgalantamine diffusion extracellular to periplasm | O-Desmethylgalantamine [extracellular space] <=> O-Desmethylgalantamine [periplasm] | several | - | - | -
OH_ETR_GLCtex: Etravarine Monohydroxylated Glucuronide (M7) diffusion extracellular to periplasm | Etravarine Monohydroxylated Glucuronide (M7) [extracellular space] <=> Etravarine Monohydroxylated Glucuronide (M7) [periplasm] | several | - | - | -
OH_ETR_GLCt2pp: Glucuronate transport in via proton symport Etravarine Monohydroxylated Glucuronide (M7), periplasmatic | proton [periplasm] + Etravarine Monohydroxylated Glucuronide (M7) [periplasm] => proton [cytosol] + Etravarine Monohydroxylated Glucuronide (M7) [cytosol] | several | - | - | -
OH_ETRtepp: beta-glucuronidase reaction product export Etravarine Monohydroxylated (M1  M2  M3), periplasmatic | Etravarine Monohydroxylated (M1, M2, M3) [cytosol] => Etravarine Monohydroxylated (M1, M2, M3) [periplasm] | several | - | - | -
OH_ETRtex: Etravarine Monohydroxylated (M1, M2, M3) diffusion extracellular to periplasm | Etravarine Monohydroxylated (M1, M2, M3) [extracellular space] <=> Etravarine Monohydroxylated (M1, M2, M3) [periplasm] | several | - | - | -
OH_PBL_GLCtex: Phenobarbital O-Glucuronide diffusion extracellular to periplasm | Phenobarbital O-Glucuronide [extracellular space] <=> Phenobarbital O-Glucuronide [periplasm] | several | - | - | -
OH_PBL_GLCt2pp: Glucuronate transport in via proton symport Phenobarbital O-Glucuronide, periplasmatic | proton [periplasm] + Phenobarbital O-Glucuronide [periplasm] => proton [cytosol] + Phenobarbital O-Glucuronide [cytosol] | several | - | - | -
OH_PBLtepp: beta-glucuronidase reaction product export P-Hydroxyphenobarbital, periplasmatic | P-Hydroxyphenobarbital [cytosol] => P-Hydroxyphenobarbital [periplasm] | several | - | - | -
OH_PBLtex: P-Hydroxyphenobarbital diffusion extracellular to periplasm | P-Hydroxyphenobarbital [extracellular space] <=> P-Hydroxyphenobarbital [periplasm] | several | - | - | -
OXAtepp: Oxalate secretion by diffusion, periplasmatic | oxalate(2-) [cytosol] => oxalate(2-) [periplasm] | several | - | - | -
OXAtex: oxalate(2-) diffusion extracellular to periplasm | oxalate(2-) [extracellular space] <=> oxalate(2-) [periplasm] | several | - | - | -
PACtex: phenylacetate diffusion extracellular to periplasm | phenylacetate [extracellular space] <=> phenylacetate [periplasm] | several | - | - | -
PACt2rpp: phenylacetate transport in via proton symporter, periplasmatic | proton [periplasm] + phenylacetate [periplasm] <=> proton [cytosol] + phenylacetate [cytosol] | several | - | - | -
PBtex: Lead diffusion extracellular to periplasm | Lead [extracellular space] <=> Lead [periplasm] | several | - | - | -
PBtpp: Lead (Pb+2) ABC transporter, periplasmatic | ATP [cytosol] + Water [cytosol] + Lead [cytosol] => ADP [cytosol] + proton [cytosol] + Lead [periplasm] + hydrogenphosphate [cytosol] | several | - | - | -
PCRESOLtex: p-Cresol diffusion extracellular to periplasm | p-Cresol [extracellular space] <=> p-Cresol [periplasm] | several | - | - | -
PCRESOLt2rpp: p-cresol transport via proton symport, periplasmatic | proton [periplasm] + p-Cresol [periplasm] <=> proton [cytosol] + p-Cresol [cytosol] | several | - | - | -
PHEMEtex: Protoheme diffusion extracellular to periplasm | Protoheme [extracellular space] <=> Protoheme [periplasm] | several | - | - | -
HEMEtipp: Heme transport via ABC system, periplasmatic | ATP [cytosol] + Water [cytosol] + Protoheme [periplasm] => ADP [cytosol] + proton [cytosol] + Protoheme [cytosol] + hydrogenphosphate [cytosol] | several | - | - | -
PHE_Ltex: L-phenylalanine diffusion extracellular to periplasm | L-phenylalanine [extracellular space] <=> L-phenylalanine [periplasm] | several | - | - | -
PHEt2pp: L-phenylalanine transport via proton symport, periplasmatic | proton [periplasm] + L-phenylalanine [periplasm] => proton [cytosol] + L-phenylalanine [cytosol] | several | - | - | -
PHEtecpp: Transport of L-Phenylalanine  via Diffusion, periplasmatic | L-phenylalanine [periplasm] <=> L-phenylalanine [cytosol] | several | - | - | -
PHPPA_GLCtex: 3-(3-Hydroxyphenyl)Propionate Glucuronide diffusion extracellular to periplasm | 3-(3-Hydroxyphenyl)Propionate Glucuronide [extracellular space] <=> 3-(3-Hydroxyphenyl)Propionate Glucuronide [periplasm] | several | - | - | -
PHPPA_GLCt2pp: Glucuronate transport in via proton symport 3-(3-Hydroxyphenyl)Propionate Glucuronide, periplasmatic | proton [periplasm] + 3-(3-Hydroxyphenyl)Propionate Glucuronide [periplasm] => proton [cytosol] + 3-(3-Hydroxyphenyl)Propionate Glucuronide [cytosol] | several | - | - | -
PHPPAtepp: beta-glucuronidase reaction product export 3-(3-hydroxyphenyl)propionate, periplasmatic | p-hydroxyphenylpropionic acid [cytosol] => p-hydroxyphenylpropionic acid [periplasm] | several | - | - | -
PHPPAtex: p-hydroxyphenylpropionic acid diffusion extracellular to periplasm | p-hydroxyphenylpropionic acid [extracellular space] <=> p-hydroxyphenylpropionic acid [periplasm] | several | - | - | -
PHTN_GLCtex: Phenacetin Glucuronide diffusion extracellular to periplasm | Phenacetin Glucuronide [extracellular space] <=> Phenacetin Glucuronide [periplasm] | several | - | - | -
PHTN_GLCt2pp: Glucuronate transport in via proton symport Phenacetin Glucuronide, periplasmatic | proton [periplasm] + Phenacetin Glucuronide [periplasm] => proton [cytosol] + Phenacetin Glucuronide [cytosol] | several | - | - | -
PIMEtex: Pimelate diffusion extracellular to periplasm | Pimelate [extracellular space] <=> Pimelate [periplasm] | several | - | - | -
PIMEtrpp: pimelate transport via diffusion, reversible, periplasmatic | Pimelate [periplasm] <=> Pimelate [cytosol] | several | - | - | -
PIabcpp: phosphate transport via ABC system, periplasmatic | ATP [cytosol] + Water [cytosol] + hydrogenphosphate [periplasm] => ADP [cytosol] + proton [cytosol] + 2 hydrogenphosphate [cytosol] | several | - | - | -
PIt6bipp: PIt6b irreversible, periplasmatic | proton [periplasm] + hydrogenphosphate [periplasm] => proton [cytosol] + hydrogenphosphate [cytosol] | several | - | - | -
PIt7irpp: PIt7ir, periplasmatic | 3 Sodium [periplasm] + hydrogenphosphate [periplasm] => 3 Sodium [cytosol] + hydrogenphosphate [cytosol] | several | - | - | -
PItex: hydrogenphosphate diffusion extracellular to periplasm | hydrogenphosphate [extracellular space] <=> hydrogenphosphate [periplasm] | several | - | - | -
PNTO_Rtex: (R)-Pantothenate diffusion extracellular to periplasm | (R)-Pantothenate [extracellular space] <=> (R)-Pantothenate [periplasm] | several | - | - | -
PNTOt4pp: Pantothenate sodium symporter, periplasmatic | Sodium [periplasm] + (R)-Pantothenate [periplasm] => Sodium [cytosol] + (R)-Pantothenate [cytosol] | several | - | - | -
PPAt2rpp: Propionate transport via proton symport reversible, periplasmatic | proton [cytosol] + Propionate [cytosol] <=> proton [periplasm] + Propionate [periplasm] | several | - | - | -
PPAtex: propionate diffusion extracellular to periplasm | Propionate [extracellular space] <=> Propionate [periplasm] | several | - | - | -
PPItepp: Diphosphate exporter, periplasmatic | Diphosphate [cytosol] => Diphosphate [periplasm] | several | - | - | -
PPItex: Diphosphate diffusion extracellular to periplasm | Diphosphate [extracellular space] <=> Diphosphate [periplasm] | several | - | - | -
PPPNtex: Phenylpropanoate diffusion extracellular to periplasm | Phenylpropanoate [extracellular space] <=> Phenylpropanoate [periplasm] | several | - | - | -
PPPNt2rpp: 3-phenylpropionate transport via proton symport, reversible, periplasmatic | proton [periplasm] + Phenylpropanoate [periplasm] <=> proton [cytosol] + Phenylpropanoate [cytosol] | several | - | - | -
PROB_GLCtex: Probenecid Acyl Beta-D-Glucuronide diffusion extracellular to periplasm | Probenecid Acyl Beta-D-Glucuronide [extracellular space] <=> Probenecid Acyl Beta-D-Glucuronide [periplasm] | several | - | - | -
PROB_GLCt2pp: Glucuronate transport in via proton symport Probenecid Acyl Beta-D-Glucuronide, periplasmatic | proton [periplasm] + Probenecid Acyl Beta-D-Glucuronide [periplasm] => proton [cytosol] + Probenecid Acyl Beta-D-Glucuronide [cytosol] | several | - | - | -
PROBtepp: beta-glucuronidase reaction product export Probenecid, periplasmatic | Probenecid [cytosol] => Probenecid [periplasm] | several | - | - | -
PROBtex: Probenecid diffusion extracellular to periplasm | Probenecid [extracellular space] <=> Probenecid [periplasm] | several | - | - | -
PRONT_GLCtex: Prontosil Glucuronide diffusion extracellular to periplasm | Prontosil Glucuronide [extracellular space] <=> Prontosil Glucuronide [periplasm] | several | - | - | -
PRONT_GLCt2pp: Glucuronate transport in via proton symport Prontosil Glucuronide, periplasmatic | proton [periplasm] + Prontosil Glucuronide [periplasm] => proton [cytosol] + Prontosil Glucuronide [cytosol] | several | - | - | -
PRONTtepp: beta-glucuronidase reaction product export Prontosil, periplasmatic | Prontosil [cytosol] => Prontosil [periplasm] | several | - | - | -
PRONTtex: Prontosil diffusion extracellular to periplasm | Prontosil [extracellular space] <=> Prontosil [periplasm] | several | - | - | -
PROPL_GLCtex: Propranolol Glucuronide diffusion extracellular to periplasm | Propranolol Glucuronide [extracellular space] <=> Propranolol Glucuronide [periplasm] | several | - | - | -
PROPL_GLCt2pp: Glucuronate transport in via proton symport Propranolol Glucuronide, periplasmatic | proton [periplasm] + Propranolol Glucuronide [periplasm] => proton [cytosol] + Propranolol Glucuronide [cytosol] | several | - | - | -
PROPLtepp: beta-glucuronidase reaction product export Propranolol, periplasmatic | Propranolol [cytosol] => Propranolol [periplasm] | several | - | - | -
PROPLtex: Propranolol diffusion extracellular to periplasm | Propranolol [extracellular space] <=> Propranolol [periplasm] | several | - | - | -
PRO_Ltex: L-proline diffusion extracellular to periplasm | L-proline [extracellular space] <=> L-proline [periplasm] | several | - | - | -
PROPAT4tepp: Transport of Proline via Pat4, periplasmatic | L-proline [periplasm] <=> L-proline [cytosol] | several | - | - | -
PROabcpp: L-proline transport via ABC system, periplasmatic | ATP [cytosol] + Water [cytosol] + L-proline [periplasm] => ADP [cytosol] + proton [cytosol] + hydrogenphosphate [cytosol] + L-proline [cytosol] | several | - | - | -
PROt2pp: L proline transport in via proton symport, periplasmatic | proton [periplasm] + L-proline [periplasm] => proton [cytosol] + L-proline [cytosol] | several | - | - | -
PROt4pp: Na+/Proline-L Symporter, periplasmatic | Sodium [periplasm] + L-proline [periplasm] => Sodium [cytosol] + L-proline [cytosol] | several | - | - | -
PRX_MII_GLCtex: Paroxetine Mii Glucuronide diffusion extracellular to periplasm | Paroxetine Mii Glucuronide [extracellular space] <=> Paroxetine Mii Glucuronide [periplasm] | several | - | - | -
PRX_MII_GLCt2pp: Glucuronate transport in via proton symport Paroxetine Mii Glucuronide, periplasmatic | proton [periplasm] + Paroxetine Mii Glucuronide [periplasm] => proton [cytosol] + Paroxetine Mii Glucuronide [cytosol] | several | - | - | -
PRX_MIItepp: beta-glucuronidase reaction product export Paroxetine Mii, periplasmatic | Paroxetine Mii [cytosol] => Paroxetine Mii [periplasm] | several | - | - | -
PRX_MIItex: Paroxetine Mii diffusion extracellular to periplasm | Paroxetine Mii [extracellular space] <=> Paroxetine Mii [periplasm] | several | - | - | -
PRX_MI_GLCtex: Paroxetine Mi Glucuronide diffusion extracellular to periplasm | Paroxetine Mi Glucuronide [extracellular space] <=> Paroxetine Mi Glucuronide [periplasm] | several | - | - | -
PRX_MI_GLCt2pp: Glucuronate transport in via proton symport Paroxetine Mi Glucuronide, periplasmatic | proton [periplasm] + Paroxetine Mi Glucuronide [periplasm] => proton [cytosol] + Paroxetine Mi Glucuronide [cytosol] | several | - | - | -
PRX_MItepp: beta-glucuronidase reaction product export Paroxetine Mi, periplasmatic | Paroxetine Mi [cytosol] => Paroxetine Mi [periplasm] | several | - | - | -
PRX_MItex: Paroxetine Mi diffusion extracellular to periplasm | Paroxetine Mi [extracellular space] <=> Paroxetine Mi [periplasm] | several | - | - | -
PTVSTGLUCtex: pitavastatin-glucuronide diffusion extracellular to periplasm | pitavastatin-glucuronide [extracellular space] <=> pitavastatin-glucuronide [periplasm] | several | - | - | -
PTVSTGLUCt2pp: Glucuronate transport in via proton symport pitavastatin-glucuronide, periplasmatic | proton [periplasm] + pitavastatin-glucuronide [periplasm] => proton [cytosol] + pitavastatin-glucuronide [cytosol] | several | - | - | -
PTVSTtepp: beta-glucuronidase reaction product export pitavastatin, periplasmatic | pitavastatin [cytosol] => pitavastatin [periplasm] | several | - | - | -
PTVSTtex: pitavastatin diffusion extracellular to periplasm | pitavastatin [extracellular space] <=> pitavastatin [periplasm] | several | - | - | -
PVSGLUCtex: pravastatin glucuronide diffusion extracellular to periplasm | pravastatin glucuronide [extracellular space] <=> pravastatin glucuronide [periplasm] | several | - | - | -
PVSGLUCt2pp: Glucuronate transport in via proton symport pravastatin glucuronide, periplasmatic | proton [periplasm] + pravastatin glucuronide [periplasm] => proton [cytosol] + pravastatin glucuronide [cytosol] | several | - | - | -
PVStepp: beta-glucuronidase reaction product export pravastatin, periplasmatic | pravastatin [cytosol] => pravastatin [periplasm] | several | - | - | -
PVStex: pravastatin diffusion extracellular to periplasm | pravastatin [extracellular space] <=> pravastatin [periplasm] | several | - | - | -
PYDAMtex: Pyridoxamine diffusion extracellular to periplasm | Pyridoxamine [extracellular space] <=> Pyridoxamine [periplasm] | several | - | - | -
PYDAMabcpp: Pyridoxamine transport via ECF transporter, periplasmatic | ATP [cytosol] + Water [cytosol] + Pyridoxamine [periplasm] => ADP [cytosol] + proton [cytosol] + hydrogenphosphate [cytosol] + Pyridoxamine [cytosol] | several | - | - | -
PYDXNtex: Pyridoxine diffusion extracellular to periplasm | Pyridoxine [extracellular space] <=> Pyridoxine [periplasm] | several | - | - | -
PYDXNabcpp: Pyridoxine transport via ECF transporter, periplasmatic | ATP [cytosol] + Water [cytosol] + Pyridoxine [periplasm] => ADP [cytosol] + proton [cytosol] + hydrogenphosphate [cytosol] + Pyridoxine [cytosol] | several | - | - | -
PYDXtex: Pyridoxal diffusion extracellular to periplasm | Pyridoxal [extracellular space] <=> Pyridoxal [periplasm] | several | - | - | -
PYDXabcpp: Pyridoxal transport via ECF transporter, periplasmatic | ATP [cytosol] + Water [cytosol] + Pyridoxal [periplasm] => ADP [cytosol] + proton [cytosol] + hydrogenphosphate [cytosol] + Pyridoxal [cytosol] | several | - | - | -
R406_GLCtex: Lactam N-Glucuronide Of R406 diffusion extracellular to periplasm | Lactam N-Glucuronide Of R406 [extracellular space] <=> Lactam N-Glucuronide Of R406 [periplasm] | several | - | - | -
R406_GLCt2pp: Glucuronate transport in via proton symport Lactam N-Glucuronide Of R406, periplasmatic | proton [periplasm] + Lactam N-Glucuronide Of R406 [periplasm] => proton [cytosol] + Lactam N-Glucuronide Of R406 [cytosol] | several | - | - | -
R406tepp: beta-glucuronidase reaction product export R406, periplasmatic | R406 [cytosol] => R406 [periplasm] | several | - | - | -
R406tex: R406 diffusion extracellular to periplasm | R406 [extracellular space] <=> R406 [periplasm] | several | - | - | -
R529_GLCtex: Glucuronide R529 diffusion extracellular to periplasm | Glucuronide R529 [extracellular space] <=> Glucuronide R529 [periplasm] | several | - | - | -
R529_GLCt2pp: Glucuronate transport in via proton symport Glucuronide R529, periplasmatic | proton [periplasm] + Glucuronide R529 [periplasm] => proton [cytosol] + Glucuronide R529 [cytosol] | several | - | - | -
R529tepp: beta-glucuronidase reaction product export R529, periplasmatic | R529 [cytosol] => R529 [periplasm] | several | - | - | -
R529tex: R529 diffusion extracellular to periplasm | R529 [extracellular space] <=> R529 [periplasm] | several | - | - | -
R788tex: R788 (Fostamatinib) diffusion extracellular to periplasm | R788 (Fostamatinib) [extracellular space] <=> R788 (Fostamatinib) [periplasm] | several | - | - | -
REGFNB_GLCtex: regorafenib-N-?î?Ö-glucuronide diffusion extracellular to periplasm | regorafenib-N-ß-glucuronide [extracellular space] <=> regorafenib-N-ß-glucuronide [periplasm] | several | - | - | -
REGFNB_GLCt2pp: Glucuronate transport in via proton symport regorafenib-glucuronide, periplasmatic | proton [periplasm] + regorafenib-N-ß-glucuronide [periplasm] => proton [cytosol] + regorafenib-N-ß-glucuronide [cytosol] | several | - | - | -
REGFNBtepp: beta-glucuronidase reaction product export regorafenib, periplasmatic | Regorafenib [cytosol] => Regorafenib [periplasm] | several | - | - | -
REGFNBtex: Regorafenib diffusion extracellular to periplasm | Regorafenib [extracellular space] <=> Regorafenib [periplasm] | several | - | - | -
REP_GLCtex: Repaglinide Acyl-Beta-D-Glucuronide diffusion extracellular to periplasm | Repaglinide Acyl-Beta-D-Glucuronide [extracellular space] <=> Repaglinide Acyl-Beta-D-Glucuronide [periplasm] | several | - | - | -
REP_GLCt2pp: Glucuronate transport in via proton symport Repaglinide Acyl-Beta-D-Glucuronide, periplasmatic | proton [periplasm] + Repaglinide Acyl-Beta-D-Glucuronide [periplasm] => proton [cytosol] + Repaglinide Acyl-Beta-D-Glucuronide [cytosol] | several | - | - | -
REPtepp: beta-glucuronidase reaction product export Repaglinide, periplasmatic | Repaglinide [cytosol] => Repaglinide [periplasm] | several | - | - | -
REPtex: Repaglinide diffusion extracellular to periplasm | Repaglinide [extracellular space] <=> Repaglinide [periplasm] | several | - | - | -
RIBFLVtex: Riboflavin diffusion extracellular to periplasm | Riboflavin [extracellular space] <=> Riboflavin [periplasm] | several | - | - | -
RIBFLVt2rpp: riboflavin transport in via proton symport reversible, periplasmatic | proton [periplasm] + Riboflavin [periplasm] <=> proton [cytosol] + Riboflavin [cytosol] | several | - | - | -
RIB_Dtex: D-ribose diffusion extracellular to periplasm | D-ribose [extracellular space] <=> D-ribose [periplasm] | several | - | - | -
RIBabcpp: D-ribose transport via ABC system, periplasmatic | ATP [cytosol] + Water [cytosol] + D-ribose [periplasm] => ADP [cytosol] + proton [cytosol] + hydrogenphosphate [cytosol] + D-ribose [cytosol] | several | 3.6.3.17 | - | -
RIBABCtepp: D-ribose transport out via ABC system, periplasmatic | ATP [cytosol] + Water [cytosol] + D-ribose [cytosol] => ADP [cytosol] + proton [cytosol] + hydrogenphosphate [cytosol] + D-ribose [periplasm] | several | - | - | -
RPN_104557_CB_GLCtex: SKF 104557 Carbamyl Glucuronide diffusion extracellular to periplasm | SKF 104557 Carbamyl Glucuronide [extracellular space] <=> SKF 104557 Carbamyl Glucuronide [periplasm] | several | - | - | -
RPN_104557_CB_GLCt2pp: Glucuronate transport in via proton symport SKF 104557 Carbamyl Glucuronide, periplasmatic | proton [periplasm] + SKF 104557 Carbamyl Glucuronide [periplasm] => proton [cytosol] + SKF 104557 Carbamyl Glucuronide [cytosol] | several | - | - | -
RPN_104557tepp: beta-glucuronidase reaction product export SKF 104557  (N-Despropyl Ropinirole), periplasmatic | SKF 104557 (N-Despropyl Ropinirole) [cytosol] => SKF 104557 (N-Despropyl Ropinirole) [periplasm] | several | - | - | -
RPN_104557tex: SKF 104557  (N-Despropyl Ropinirole) diffusion extracellular to periplasm | SKF 104557 (N-Despropyl Ropinirole) [extracellular space] <=> SKF 104557 (N-Despropyl Ropinirole) [periplasm] | several | - | - | -
RPN_96990_GLCtex: SKF 96990 Glucuronide diffusion extracellular to periplasm | SKF 96990 Glucuronide [extracellular space] <=> SKF 96990 Glucuronide [periplasm] | several | - | - | -
RPN_96990_GLCt2pp: Glucuronate transport in via proton symport SKF 96990 Glucuronide, periplasmatic | proton [periplasm] + SKF 96990 Glucuronide [periplasm] => proton [cytosol] + SKF 96990 Glucuronide [cytosol] | several | - | - | -
RPN_96990tepp: beta-glucuronidase reaction product export SKF 96990, periplasmatic | SKF 96990 [cytosol] => SKF 96990 [periplasm] | several | - | - | -
RPN_96990tex: SKF 96990 diffusion extracellular to periplasm | SKF 96990 [extracellular space] <=> SKF 96990 [periplasm] | several | - | - | -
RPN_OH_GLCtex: SKF 89124 Glucuronide diffusion extracellular to periplasm | SKF 89124 Glucuronide [extracellular space] <=> SKF 89124 Glucuronide [periplasm] | several | - | - | -
RPN_OH_GLCt2pp: Glucuronate transport in via proton symport SKF 89124 Glucuronide, periplasmatic | proton [periplasm] + SKF 89124 Glucuronide [periplasm] => proton [cytosol] + SKF 89124 Glucuronide [cytosol] | several | - | - | -
RPN_OHtepp: beta-glucuronidase reaction product export Hydroxy Ropinirole, periplasmatic | Hydroxy Ropinirole [cytosol] => Hydroxy Ropinirole [periplasm] | several | - | - | -
RPN_OHtex: Hydroxy Ropinirole diffusion extracellular to periplasm | Hydroxy Ropinirole [extracellular space] <=> Hydroxy Ropinirole [periplasm] | several | - | - | -
RSVGLUCtex: rosuvastatin-glucuronide diffusion extracellular to periplasm | rosuvastatin-glucuronide [extracellular space] <=> rosuvastatin-glucuronide [periplasm] | several | - | - | -
RSVGLUCt2pp: Glucuronate transport in via proton symport rosuvastatin-glucuronide, periplasmatic | proton [periplasm] + rosuvastatin-glucuronide [periplasm] => proton [cytosol] + rosuvastatin-glucuronide [cytosol] | several | - | - | -
RSVtepp: beta-glucuronidase reaction product export rosuvastatin, periplasmatic | rosuvastatin [cytosol] => rosuvastatin [periplasm] | several | - | - | -
RSVtex: rosuvastatin diffusion extracellular to periplasm | rosuvastatin [extracellular space] <=> rosuvastatin [periplasm] | several | - | - | -
R_6OH_WARF_GLCtex: R-6-Hydroxywarfarin Glucuronate diffusion extracellular to periplasm | R-6-Hydroxywarfarin Glucuronate [extracellular space] <=> R-6-Hydroxywarfarin Glucuronate [periplasm] | several | - | - | -
R_6OH_WARF_GLCt2pp: Glucuronate transport in via proton symport R-6-Hydroxywarfarin Glucuronate, periplasmatic | R-6-Hydroxywarfarin Glucuronate [periplasm] + proton [periplasm] => R-6-Hydroxywarfarin Glucuronate [cytosol] + proton [cytosol] | several | - | - | -
R_6OH_WARFtepp: beta-glucuronidase reaction product export R-6-Hydroxywarfarin, periplasmatic | R-6-Hydroxywarfarin [cytosol] => R-6-Hydroxywarfarin [periplasm] | several | - | - | -
R_6OH_WARFtex: R-6-Hydroxywarfarin diffusion extracellular to periplasm | R-6-Hydroxywarfarin [extracellular space] <=> R-6-Hydroxywarfarin [periplasm] | several | - | - | -
R_7OH_WARF_GLCtex: R-7-Hydroxy Warfarin Glucuronate diffusion extracellular to periplasm | R-7-Hydroxy Warfarin Glucuronate [extracellular space] <=> R-7-Hydroxy Warfarin Glucuronate [periplasm] | several | - | - | -
R_7OH_WARF_GLCt2pp: Glucuronate transport in via proton symport R-7-Hydroxy Warfarin Glucuronate, periplasmatic | R-7-Hydroxy Warfarin Glucuronate [periplasm] + proton [periplasm] => R-7-Hydroxy Warfarin Glucuronate [cytosol] + proton [cytosol] | several | - | - | -
R_7OH_WARFtepp: beta-glucuronidase reaction product export R-7-Hydroxywarfarin, periplasmatic | R-7-Hydroxywarfarin [cytosol] => R-7-Hydroxywarfarin [periplasm] | several | - | - | -
R_7OH_WARFtex: R-7-Hydroxywarfarin diffusion extracellular to periplasm | R-7-Hydroxywarfarin [extracellular space] <=> R-7-Hydroxywarfarin [periplasm] | several | - | - | -
R_8OH_WARF_GLCtex: R-8-Hydroxywarfarin Glucuronate diffusion extracellular to periplasm | R-8-Hydroxywarfarin Glucuronate [extracellular space] <=> R-8-Hydroxywarfarin Glucuronate [periplasm] | several | - | - | -
R_8OH_WARF_GLCt2pp: Glucuronate transport in via proton symport R-8-Hydroxywarfarin Glucuronate, periplasmatic | R-8-Hydroxywarfarin Glucuronate [periplasm] + proton [periplasm] => R-8-Hydroxywarfarin Glucuronate [cytosol] + proton [cytosol] | several | - | - | -
R_8OH_WARFtepp: beta-glucuronidase reaction product export R-8-Hydroxywarfarin, periplasmatic | R-8-Hydroxywarfarin [cytosol] => R-8-Hydroxywarfarin [periplasm] | several | - | - | -
R_8OH_WARFtex: R-8-Hydroxywarfarin diffusion extracellular to periplasm | R-8-Hydroxywarfarin [extracellular space] <=> R-8-Hydroxywarfarin [periplasm] | several | - | - | -
SALCNtex: Salicin diffusion extracellular to periplasm | Salicin [extracellular space] <=> Salicin [periplasm] | several | - | - | -
SALCptspp: salicin transport via PEP:Pyr PTS, periplasmatic | Phosphoenolpyruvate [cytosol] + Salicin [periplasm] => Pyruvate [cytosol] + Salicin 6-phosphate [cytosol] | several | - | - | -
SBT_Dtex: D-glucitol diffusion extracellular to periplasm | D-glucitol [extracellular space] <=> D-glucitol [periplasm] | several | - | - | -
SBTptspp: D sorbitol transport via PEPPyr PTS, periplasmatic | Phosphoenolpyruvate [cytosol] + D-glucitol [periplasm] => Pyruvate [cytosol] + D-Sorbitol 6-phosphate [cytosol] | several | - | - | -
SB_611855tepp: beta-glucuronidase reaction product export Sb-611855 (Intermediate Of M3), periplasmatic | Sb-611855 (Intermediate Of M3) [cytosol] => Sb-611855 (Intermediate Of M3) [periplasm] | several | - | - | -
SB_611855tex: Sb-611855 (Intermediate Of M3) diffusion extracellular to periplasm | Sb-611855 (Intermediate Of M3) [extracellular space] <=> Sb-611855 (Intermediate Of M3) [periplasm] | several | - | - | -
SB_Ytepp: beta-glucuronidase reaction product export Sb_Y (Intermediate Of M4), periplasmatic | Sb_Y (Intermediate Of M4) [cytosol] => Sb_Y (Intermediate Of M4) [periplasm] | several | - | - | -
SB_Ytex: Sb_Y (Intermediate Of M4) diffusion extracellular to periplasm | Sb_Y (Intermediate Of M4) [extracellular space] <=> Sb_Y (Intermediate Of M4) [periplasm] | several | - | - | -
SCH_488128tex: SCH 488128 diffusion extracellular to periplasm | SCH 488128 [extracellular space] <=> SCH 488128 [periplasm] | several | - | - | -
SCH_488128t2pp: Glucuronate transport in via proton symport SCH 488128, periplasmatic | proton [periplasm] + SCH 488128 [periplasm] => proton [cytosol] + SCH 488128 [cytosol] | several | - | - | -
SCH_57871_GLCtex: SCH 57871 Glucuronide diffusion extracellular to periplasm | SCH 57871 Glucuronide [extracellular space] <=> SCH 57871 Glucuronide [periplasm] | several | - | - | -